Valine, Leucine, and Isoleucine Metabolism in Klebsiella pneumoniae strain KP5649
Subsystem of iYL1228 strain model KP5649, a genome-scale metabolic model of Klebsiella pneumoniae strain KP5649. It holds 18 reactions and 18 genes.

reaction | equation | compartment | EC | gene rule | PMID
ACLS: Acetolactate synthase | H+ + 2 Pyruvate -> (S)-2-Acetolactate + CO2 | cytosol | 2.2.1.6 | (ilvN [KPN_04073] and ilvB [KPN_04074]) or (ilvM [KPN_04268] and ilvG [KPN_04267]) or (ilvI [KPN_00082] and ilvH [KPN_00083]) | -
KARA1: Ketol-acid reductoisomerase (2,3-dihydroxy-3-methylbutanoate) | (R)-2,3-Dihydroxy-3-methylbutanoate + Nicotinamide adenine dinucleotide phosphate <-> (S)-2-Acetolactate + H+ + Nicotinamide adenine dinucleotide phosphate - reduced | cytosol | 1.1.1.383, 1.1.1.86 | ilvC [KPN_04273] | -
DHAD1: Dihydroxy-acid dehydratase (2,3-dihydroxy-3-methylbutanoate) | (R)-2,3-Dihydroxy-3-methylbutanoate -> 3-Methyl-2-oxobutanoate + H2O | cytosol | 4.2.1.9 | ilvD [KPN_04270] | -
IPPS: 2-isopropylmalate synthase | 3-Methyl-2-oxobutanoate + Acetyl-CoA + H2O -> 3-Carboxy-3-hydroxy-4-methylpentanoate + Coenzyme A + H+ | cytosol | 2.3.3.13 | KPN_03016 | -
IPPMIb: 2-isopropylmalate hydratase | 2-Isopropylmaleate + H2O <-> 3-Carboxy-3-hydroxy-4-methylpentanoate | cytosol | 4.2.1.33 | leuC [KPN_00078] and leuD [KPN_00077] | -
VALTA: Valine transaminase | 2-Oxoglutarate + L-Valine <-> 3-Methyl-2-oxobutanoate + L-Glutamate | cytosol | 2.6.1.42, 2.6.1.6 | ilvE [KPN_04269] | -
ILETA: Isoleucine transaminase | 2-Oxoglutarate + L-Isoleucine <-> (S)-3-Methyl-2-oxopentanoate + L-Glutamate | cytosol | 2.6.1.42 | ilvE [KPN_04269] | -
LEUTAi: Leucine transaminase (irreversible) | 4-Methyl-2-oxopentanoate + L-Glutamate -> 2-Oxoglutarate + L-Leucine | cytosol | 2.6.1.42, 2.6.1.6, 2.6.1.67 | tyrB [KPN_04441] or ilvE [KPN_04269] | -
IPMD: 3-isopropylmalate dehydrogenase | 3-Carboxy-2-hydroxy-4-methylpentanoate + Nicotinamide adenine dinucleotide -> 3-Carboxy-4-methyl-2-oxopentanoate + H+ + Nicotinamide adenine dinucleotide - reduced | cytosol | 1.1.1.85 | leuB [KPN_00079] | -
OMCDC: 2-Oxo-4-methyl-3-carboxypentanoate decarboxylation | 3-Carboxy-4-methyl-2-oxopentanoate + H+ -> 4-Methyl-2-oxopentanoate + CO2 | cytosol | 1.1.1.85 | leuB [KPN_00079] | -
IPPMIa: 3-isopropylmalate dehydratase | 3-Carboxy-2-hydroxy-4-methylpentanoate <-> 2-Isopropylmaleate + H2O | cytosol | 4.2.1.33 | leuC [KPN_00078] and leuD [KPN_00077] | -
THRD_L: L-threonine deaminase | L-Threonine -> 2-Oxobutanoate + Ammonium | cytosol | 4.3.1.19 | tdcB [KPN_02295] or ilvA [KPN_04271] or sdaA [KPN_02330] | -
ACHBS: 2-aceto-2-hydroxybutanoate synthase | 2-Oxobutanoate + H+ + Pyruvate -> (S)-2-Aceto-2-hydroxybutanoate + CO2 | cytosol | 2.2.1.6 | (ilvI [KPN_00082] and ilvH [KPN_00083]) or (ilvN [KPN_04073] and ilvB [KPN_04074]) | -
KARA2: Ketol-acid reductoisomerase (2-Acetolactate) | (S)-2-Aceto-2-hydroxybutanoate + H+ + Nicotinamide adenine dinucleotide phosphate - reduced <-> (R)-2,3-Dihydroxy-3-methylpentanoate + Nicotinamide adenine dinucleotide phosphate | cytosol | 1.1.1.86 | ilvC [KPN_04273] | -
DHAD2: Dihydroxy-acid dehydratase (2,3-dihydroxy-3-methylpentanoate) | (R)-2,3-Dihydroxy-3-methylpentanoate -> (S)-3-Methyl-2-oxopentanoate + H2O | cytosol | 4.2.1.9 | ilvD [KPN_04270] | -
ilvg: Isoleucine biosynthesi step i | 2-Oxobutanoate + Hydroxy ethyl Thiamin diphosphate -> (S)-2-Aceto-2-hydroxybutanoate + Thiamine diphosphate | cytosol | - | (ilvG [KPN_04267] and ilvM [KPN_04268]) or (ilvI [KPN_00082] and ilvH [KPN_00083]) or (ilvN [KPN_04073] and ilvB [KPN_04074]) | -
ACLS_a: Acetolactate synthase | H+ + Pyruvate + Thiamine diphosphate -> CO2 + Hydroxy ethyl Thiamin diphosphate | cytosol | 2.2.1.6 | - | -
TRSARr: Tartronate semialdehyde reductase | 2-Hydroxy-3-oxopropanoate + H+ + Nicotinamide adenine dinucleotide - reduced <-> (R)-Glycerate + Nicotinamide adenine dinucleotide | cytosol | 1.1.1, 1.1.1.60 | garR [KPN_03537] | -

Genes: ilvI, ilvH, ilvN, ilvB, ilvM, ilvG, ilvD, ilvE, leuB, leuC, leuD, KPN_03016, ilvC, tyrB, tdcB, ilvA, sdaA, garR